One subsystem of 796_or_mb1_mdr_rdr_dp_mb2_lib_bz_fix (JorgeAEP/JorgeEspejel_MasterThesis), a genome-scale metabolic model of an organism or community that the file does not name: 3 reactions and 4 genes.
The model file names no subsystems; reactions are grouped by the subsystem or pathway that their identifiers have in BiGG, VMH, KEGG or MetaCyc, so a group may be only a fragment of its pathway.

reaction | equation | compartment | EC | gene rule | PMID
D Fructose 1 phosphate D glyceraldehyde 3 phosphate lyase | D-Fructose 1-phosphate <=> Dihydroxyacetone phosphate + D-Glyceraldehyde | cytosol | 4.1.2.13 | CPMLCC_02711 | -
Mannose 1 phosphate guanylyltransferase | GTP + H+ + D-Mannose 1-phosphate => GDP-D-mannose + Diphosphate | cytosol | 2.7.7.13 | CPMLCC_03605 or CPMLCC_03704 | -
D sorbitol dehydrogenase  D fructose producing | Nicotinamide adenine dinucleotide + D-Sorbitol => D-Fructose + H+ + Nicotinamide adenine dinucleotide - reduced | cytosol | 1.1.1.14, 1.1.1.15 | CPMLCC_02896 | -

Subsystem: Fructose and mannose metabolism